L_paracasei (behzadk/ParaGEM): Cysteine Metabolism
Organism: an organism or community that the file does not name
10 reactions and 9 genes.
The model file names no subsystems; reactions are grouped by the subsystem or pathway that their identifiers have in BiGG, VMH, KEGG or MetaCyc, so a group may be only a fragment of its pathway.

1. Alanyl aminopeptidase (cys-gly) (AMPTASECG), EC 3.4.13.18
   Cys-Gly + H2O -> L-Cysteine + Glycine  (cytosol)
   Genes: ATCCSD5275_01693 or ATCCSD5275_02243

2. Cysteine synthase  Thiosulfate (AHSERL4), EC 2.5.1.47, 2.5.1.49, 4.2.99.8
   O-Acetyl-L-serine + Reduced thioredoxin + Thiosulfate <-> Acetate + L-Cysteine + H+ + Sulfite + Oxidized thioredoxin  (cytosol)
   Genes: ATCCSD5275_01703

3. Cysteine Desulfhydrase (CYSDS), EC 4.4.1.8
   L-Cysteine + H2O -> Hydrogen sulfide + Ammonium + Pyruvate  (cytosol)
   Genes: ATCCSD5275_00004

4. Cysteine synthase (CYSS), EC 2.5.1.65
   O-Acetyl-L-serine + Hydrogen sulfide -> Acetate + L-Cysteine + H+  (cytosol)
   Genes: ATCCSD5275_00005 or ATCCSD5275_01703

5. Cysteine desulfurase (CYSDSF)
   L-Cysteine -> L-Alanine + Sulfur  (cytosol)
   Genes: ATCCSD5275_02243

6. Cysteine synthase (CYSS_2), EC 2.5.1.47, 2.5.1.65
   O-Acetyl-L-serine + Hydrogen sulfide -> Acetate + L-Cysteine  (cytosol)
   Genes: ATCCSD5275_01703

7. Sulfite reductase  NADPH2 (SULR), EC 1.8.1.2
   5 H+ + 3 NADPH + Sulfite -> 3 H2O + Hydrogen sulfide + 3 NADP+  (cytosol)
   Genes: ATCCSD5275_01130

8. Sulfate adenyltransferase (SADT2), EC 2.7.7.4
   ATP + GTP + H2O + Sulfate -> Adenosine 5'-phosphosulfate + GDP + Phosphate + Diphosphate  (cytosol)
   Genes: ATCCSD5275_00471

9. Serine O-acetyltransferase (SERAT), EC 2.3.1.30
   Acetyl-CoA + L-Serine <-> O-Acetyl-L-serine + CoA  (cytosol)
   Genes: ATCCSD5275_00003 or ATCCSD5275_01241

10. O-acetyl-L-serine sulfhydrylase (SLCYSS), EC 2.5.1.47
   O-Acetyl-L-serine + Thiosulfate -> Acetate + S-Sulfo-L-cysteine  (cytosol)
   Genes: ATCCSD5275_01703

Genes: ATCCSD5275_01703, ATCCSD5275_01693, ATCCSD5275_02243, ATCCSD5275_00004, ATCCSD5275_00005, ATCCSD5275_00471, ATCCSD5275_00003, ATCCSD5275_01241, ATCCSD5275_01130